# Cardiolipin Biosynthesis CL(22:6(4Z,7Z,10Z,13Z,16Z,19Z)/16:0/16:1(9Z)/16:1(9Z)) (SMP0683785)

Organism: Rattus norvegicus
Category: Metabolite Pathway / Metabolic
Propagated by homology from SMP0234215

## Summary
Cardiolipin (CL) is an important component of the inner mitochondrial membrane where it constitutes about 20% of the total lipid composition. It is essential for the optimal function of numerous enzymes that are involved in mitochondrial energy metabolism (Wikipedia). Cardiolipin biosynthesis occurs mainly in the mitochondria, but there also exists an alternative synthesis route for CDP-diacylglycerol that takes place in the endoplasmic reticulum. This second route may supplement this pathway. All membrane-localized enzymes are coloured dark green in the image. First, dihydroxyacetone phosphate (or glycerone phosphate) from glycolysis is used by the cytosolic enzyme glycerol-3-phosphate dehydrogenase [NAD(+)] to synthesize sn-glycerol 3-phosphate. Second, the mitochondrial outer membrane enzyme glycerol-3-phosphate acyltransferase esterifies an acyl-group to the sn-1 position of sn-glycerol 3-phosphate to form 1-acyl-sn-glycerol 3-phosphate (lysophosphatidic acid or LPA). Third, the enzyme 1-acyl-sn-glycerol-3-phosphate acyltransferase converts LPA into phosphatidic acid (PA or 1,2-diacyl-sn-glycerol 3-phosphate) by esterifying an acyl-group to the sn-2 position of the glycerol backbone. PA is then transferred to the inner mitochondrial membrane to continue cardiolipin synthesis. Fourth, magnesium-dependent phosphatidate cytidylyltransferase catalyzes the conversion of PA into CDP-diacylglycerol. Fifth, CDP-diacylglycerol--glycerol-3-phosphate 3-phosphatidyltransferase synthesizes phosphatidylglycerophosphate (PGP). Sixth, phosphatidylglycerophosphatase and protein-tyrosine phosphatase dephosphorylates PGP to form phosphatidylglycerol (PG). Last, cardiolipin synthase catalyzes the synthesis of cardiolipin by transferring a phosphatidyl group from a second CDP-diacylglycerol to PG. It requires a divalent metal cation cofactor.

## References
PMID 15057822, PMID 22673903, PMID 15489334, PMID 15632090